AGORA 1.03 Rudanella lutea DSM 19387: Vitamin B6 metabolism
Organism: Rudanella lutea DSM 19387
14 reactions and 15 genes.

- D-Erythrose 4-phosphate + H2O + NAD+ <-> 4-Phospho-D-erythronate + 2 H+ + NADH in the cytosol. Erythrose 4-phosphate dehydrogenase (EC 1.2.1.72), encoded by 1089547.3.peg.362.
- 4-Phospho-D-erythronate + NAD+ <-> H+ + NADH + 2-Oxo-3-hydroxy-4-phosphobutanoate in the cytosol. Erythronate 4-phosphate (4per) dehydrogenase (EC 1.1.1.290), encoded by 1089547.3.peg.1887 or 1089547.3.peg.2036 or 1089547.3.peg.2880 or 1089547.3.peg.624.
- L-glutamate(1-) + 2-Oxo-3-hydroxy-4-phosphobutanoate <-> 2-Oxoglutarate + O-Phospho-4-hydroxy-L-threonine in the cytosol. O-Phospho-4-hydroxy-L-threonine:2-oxoglutarate aminotransferase (EC 2.6.1.52), encoded by 1089547.3.peg.2034.
- H2O + O-Phospho-4-hydroxy-L-threonine -> 4-Hydroxy-L-threonine + phosphate in the cytosol. 4-Hydroxy-L-threonine synthase (EC 4.2.3, 4.2.3.1), encoded by g.29244.CDS.2699.
- 1-deoxy-D-xylulose 5-phosphate + NAD+ + O-Phospho-4-hydroxy-L-threonine -> CO2 + 2 H2O + H+ + NADH + Pyridoxine 5-phosphate + phosphate in the cytosol. Pyridoxine 5-phosphate synthase, encoded by 1089547.3.peg.2278.
- O2 + Pyridoxine 5-phosphate -> Hydrogen peroxide + Pyridoxal 5-phosphate in the cytosol. Pyridoxine 5-Phosphate Oxidase, encoded by g.29244.CDS.994 or g.29244.CDS.1395.
- NAD+ + Pyridoxine 5-phosphate -> H+ + NADH + Pyridoxal 5-phosphate in the cytosol. pyridoxine 5-phosphate oxidase (anaerboic, encoded by 1089547.3.peg.1061 or 1089547.3.peg.679.
- NAD+ + O-Phospho-4-hydroxy-L-threonine <-> 2-Amino-3-oxo-4-phosphonooxybutyrate + H+ + NADH in the cytosol. NAD-dependent threonine 4-phosphate dehydrogenase, encoded by g.29244.CDS.2003 or g.29244.CDS.2003.
- 2-Amino-3-oxo-4-phosphonooxybutyrate + H+ -> 3-Amino-2-oxopropyl phosphate + CO2 in the cytosol. 4-hydroxythreonine-4-phosphate dehydrogenase, encoded by g.29244.CDS.2003.
- 3-Amino-2-oxopropyl phosphate + 1-deoxy-D-xylulose 5-phosphate -> 2 H2O + H+ + Pyridoxine 5-phosphate + phosphate in the cytosol. pyridoxine 5-phosphate synthase, encoded by g.29244.CDS.2907.
- ATP + Pyridoxamine -> ADP + H+ + Pyridoxamine 5-phosphate in the cytosol. Pyridoxamine Kinase (EC 2.7.1.35), encoded by g.29244.CDS.2798.
- H2O + O2 + Pyridoxamine 5-phosphate -> Hydrogen peroxide + Ammonium + Pyridoxal 5-phosphate in the cytosol. Pyridoxamine 5-Phosphate Oxidase, encoded by 1089547.3.peg.1061 or 1089547.3.peg.679.
- ATP + Pyridoxal -> ADP + H+ + Pyridoxal 5-phosphate in the cytosol. Pyridoxal Kinase (EC 2.7.1.35), encoded by g.29244.CDS.2798.
- ATP + Pyridoxine -> ADP + H+ + Pyridoxine 5-phosphate in the cytosol. Pyridoxine Kinase (EC 2.7.1.35), encoded by g.29244.CDS.2798.

Genes: g.29244.CDS.2699, g.29244.CDS.2003, 1089547.3.peg.362, 1089547.3.peg.2034, g.29244.CDS.994, g.29244.CDS.1395, 1089547.3.peg.1061, 1089547.3.peg.679, 1089547.3.peg.2278, g.29244.CDS.2907, 1089547.3.peg.1887, 1089547.3.peg.2036, 1089547.3.peg.2880, 1089547.3.peg.624, g.29244.CDS.2798